# Microbial metabolism in diverse environments - Kitasatospora sp. CMC57
KEGG pathway kic01120
Organism: Kitasatospora sp. CMC57 (Prokaryotes > Bacteria > Actinomycetota > Kitasatospora)
Genes are placed on KEGG's reference pathway by orthology. The organism may not use every step.
Only part of this genome's gene assignments is listed here.
Class: Pathway map

## Pentose phosphate pathway, oxidative phase, glucose-6P => ribulose-5P (module M00006, complete in this genome)
Step 1: beta-D-Glucose 6-phosphate <=> D-Glucono-1,5-lactone 6-phosphate. beta-D-Glucose 6-phosphate + NADP+ <=> D-Glucono-1,5-lactone 6-phosphate + NADPH + H+ (R02736, EC 1.1.1.363, 1.1.1.49). Catalysed by glucose-6-phosphate 1-dehydrogenase: zwf (KCMC57_up19170). Alternatively: beta-D-Glucose 6-phosphate + NAD+ <=> D-Glucono-1,5-lactone 6-phosphate + NADH + H+ (R10907, EC 1.1.1.363). Catalysed by glucose-6-phosphate 1-dehydrogenase: zwf.
Step 2: D-Glucono-1,5-lactone 6-phosphate <=> 6-Phospho-D-gluconate. D-Glucono-1,5-lactone 6-phosphate + H2O <=> 6-Phospho-D-gluconate (R02035, EC 3.1.1.31). Catalysed by 6-phosphogluconolactonase: pgl (KCMC57_up19190).
Step 3: 6-Phospho-D-gluconate <=> D-Ribulose 5-phosphate. 6-Phospho-D-gluconate + NADP+ <=> D-Ribulose 5-phosphate + CO2 + NADPH + H+ (R01528, EC 1.1.1.44). Catalysed by 6-phosphogluconate dehydrogenase: gnd (KCMC57_up31700). Alternatively: 6-Phospho-D-gluconate + NAD+ <=> D-Ribulose 5-phosphate + CO2 + NADH + H+ (R10221, EC 1.1.1.343). Catalysed by 6-phosphogluconate dehydrogenase: gnd.

## Pentose phosphate pathway, non-oxidative phase, fructose-6P => ribose-5P (module M00007, complete in this genome)
Step 1: D-Fructose 6-phosphate + D-Glyceraldehyde 3-phosphate <=> D-Erythrose 4-phosphate + D-Xylulose 5-phosphate. Reaction R01067.
Step 2: D-Erythrose 4-phosphate + D-Fructose 6-phosphate <=> Sedoheptulose 7-phosphate + D-Glyceraldehyde 3-phosphate. Sedoheptulose 7-phosphate + D-Glyceraldehyde 3-phosphate <=> D-Erythrose 4-phosphate + D-Fructose 6-phosphate (R08575, EC 2.2.1.2). Catalysed by transaldolase: tal_1 (KCMC57_up19160), tal_2 (KCMC57_up34030).
Step 3: Sedoheptulose 7-phosphate + D-Glyceraldehyde 3-phosphate <=> D-Ribose 5-phosphate + D-Xylulose 5-phosphate. Reaction R01641.
Step 4: D-Xylulose 5-phosphate <=> D-Ribulose 5-phosphate. D-Ribulose 5-phosphate <=> D-Xylulose 5-phosphate (R01529, EC 5.1.3.1). Catalysed by ribulose-phosphate 3-epimerase: rpe (KCMC57_up08150).
Step 5: D-Ribulose 5-phosphate <=> D-Ribose 5-phosphate. D-Ribose 5-phosphate <=> D-Ribulose 5-phosphate (R01056, EC 5.3.1.6). Catalysed by ribose 5-phosphate isomerase B: KCMC57_up44040.

## Assimilatory sulfate reduction, sulfate => H2S (module M00176, complete in this genome)
Step 1: Sulfate <=> Adenylyl sulfate. ATP + Sulfate <=> Diphosphate + Adenylyl sulfate (R00529, EC 2.7.7.4). Catalysed by sulfate adenylyltransferase subunit 2: cysD (KCMC57_up50460).
Step 2: Adenylyl sulfate <=> 3'-Phosphoadenylyl sulfate. ATP + Adenylyl sulfate <=> ADP + 3'-Phosphoadenylyl sulfate (R00509, EC 2.7.1.25). Catalysed by adenylylsulfate kinase: cysC (KCMC57_up50470).
Step 3: 3'-Phosphoadenylyl sulfate <=> Sulfite. Reaction R02021.
Step 4: Sulfite <=> Hydrogen sulfide. Hydrogen sulfide + 6 Oxidized ferredoxin + 3 H2O <=> Sulfite + 6 Reduced ferredoxin + 6 H+ (R00859, EC 1.8.7.1). Catalysed by sulfite reductase (ferredoxin): sirA (KCMC57_up50500).

## Pentose phosphate pathway (Pentose phosphate cycle) (module M00004, partly present)
Step 1: beta-D-Glucose 6-phosphate <=> D-Glucono-1,5-lactone 6-phosphate. Reaction R02736 (zwf), as in step 1 of module M00006. Alternatively: Reaction R10907 (zwf), as in step 1 of module M00006.
Step 2: D-Glucono-1,5-lactone 6-phosphate <=> 6-Phospho-D-gluconate. Reaction R02035 (pgl), as in step 2 of module M00006.
Step 3: 6-Phospho-D-gluconate <=> D-Ribulose 5-phosphate. Reaction R01528 (gnd), as in step 3 of module M00006. Alternatively: Reaction R10221 (gnd), as in step 3 of module M00006.
Step 4: D-Ribulose 5-phosphate <=> D-Xylulose 5-phosphate. Reaction R01529 (rpe), as in step 4 of module M00007.
Step 5: From the product of step 3: D-Ribulose 5-phosphate <=> D-Ribose 5-phosphate. Reaction R01056 (KCMC57_up44040), as in step 5 of module M00007.
Step 6: D-Ribose 5-phosphate + D-Xylulose 5-phosphate <=> Sedoheptulose 7-phosphate + D-Glyceraldehyde 3-phosphate. Reaction R01641.
Step 7: Sedoheptulose 7-phosphate + D-Glyceraldehyde 3-phosphate <=> D-Erythrose 4-phosphate + D-Fructose 6-phosphate. Reaction R08575 (tal_1, tal_2), as in step 2 of module M00007.
Step 8: D-Erythrose 4-phosphate + D-Xylulose 5-phosphate <=> D-Fructose 6-phosphate + D-Glyceraldehyde 3-phosphate. Reaction R01067.
Step 9: D-Fructose 6-phosphate <=> alpha-D-Glucose 6-phosphate. alpha-D-Glucose 6-phosphate <=> D-Fructose 6-phosphate (R13199, EC 5.3.1.9). Catalysed by glucose-6-phosphate isomerase: pgi (KCMC57_up43260).
Step 10: alpha-D-Glucose 6-phosphate <=> beta-D-Glucose 6-phosphate (R02739, EC 5.3.1.9). Catalysed by glucose-6-phosphate isomerase: pgi.

## Reductive citrate cycle (Arnon-Buchanan cycle) (module M00173, partly present)
Step 1: Acetyl-CoA <=> Pyruvate. Reaction R01196 or R10866.
Step 2: Pyruvate <=> Phosphoenolpyruvate. ATP + Pyruvate + Orthophosphate <=> AMP + Phosphoenolpyruvate + Diphosphate (R00206, EC 2.7.9.1). Catalysed by pyruvate, orthophosphate dikinase: ppdK (KCMC57_up45050).
Step 3: Phosphoenolpyruvate <=> Oxaloacetate. Orthophosphate + Oxaloacetate <=> H2O + Phosphoenolpyruvate + CO2 (R00345, EC 4.1.1.31). Catalysed by phosphoenolpyruvate carboxylase: ppc (KCMC57_up27090).
Step 4: Oxaloacetate <=> (S)-Malate. Reaction R00342.
Step 5: (S)-Malate <=> Fumarate. (S)-Malate <=> Fumarate + H2O (R01082, EC 4.2.1.2). Catalysed by fumarate hydratase, class I: KCMC57_up26300.
Step 6: Fumarate <=> Succinate. Quinone + Succinate <=> Hydroquinone + Fumarate (R02164, EC 1.3.5.1). Catalysed by succinate dehydrogenase flavoprotein subunit: sdhA (KCMC57_up39950).
Step 7: Succinate <=> Succinyl-CoA. ATP + Succinate + CoA <=> ADP + Orthophosphate + Succinyl-CoA (R00405, EC 6.2.1.5). Catalysed by succinyl-CoA synthetase alpha subunit: sucD (KCMC57_up39720); succinyl-CoA synthetase beta subunit: sucC (KCMC57_up39710).
Step 8: Succinyl-CoA <=> 2-Oxoglutarate. Reaction R01197.
Step 9: 2-Oxoglutarate <=> Isocitrate. Isocitrate + NADP+ <=> 2-Oxoglutarate + CO2 + NADPH + H+ (R00267, EC 1.1.1.42). Catalysed by isocitrate dehydrogenase: KCMC57_up12220.
Step 10: Isocitrate <=> cis-Aconitate. Isocitrate <=> cis-Aconitate + H2O (R01900, EC 4.2.1.3). Catalysed by aconitate hydratase A / 2-methylisocitrate dehydratase: acnA (KCMC57_up43950).
Step 11: cis-Aconitate <=> Citrate. Citrate <=> cis-Aconitate + H2O (R01325, EC 4.2.1.3). Catalysed by aconitate hydratase A / 2-methylisocitrate dehydratase: acnA.
Step 12: Citrate <=> (3S)-Citryl-CoA. Reaction R01322.
Step 13: (3S)-Citryl-CoA <=> Oxaloacetate + Acetyl-CoA. Reaction R00354.

## Further reactions
* Acetyl-CoA <=> Malonyl-CoA. ATP + Acetyl-CoA + HCO3- <=> ADP + Orthophosphate + Malonyl-CoA (R00742, EC 6.4.1.2). Catalysed by acetyl-CoA carboxylase, biotin carboxylase subunit: accC (KCMC57_up05410).
* Acetoacetyl-CoA <=> Acetyl-CoA. 2 Acetyl-CoA <=> CoA + Acetoacetyl-CoA (R00238, EC 2.3.1.16). Catalysed by acetyl-CoA acyltransferase: KCMC57_up19630.
* Acetaldehyde <=> Acetyl-CoA. Acetaldehyde + CoA + NAD+ <=> Acetyl-CoA + NADH + H+ (R00228, EC 1.2.1.10). Catalysed by acetaldehyde dehydrogenase / alcohol dehydrogenase: adhE (KCMC57_up57200).
* Isocitrate <=> Oxalosuccinate. Isocitrate + NADP+ <=> Oxalosuccinate + NADPH + H+ (R01899, EC 1.1.1.42). Catalysed by isocitrate dehydrogenase: KCMC57_up12220.
* Oxalosuccinate <=> 2-Oxoglutarate. Oxalosuccinate <=> 2-Oxoglutarate + CO2 (R00268, EC 1.1.1.42). Catalysed by isocitrate dehydrogenase: KCMC57_up12220.
* 2-Oxoglutarate <=> L-Glutamate. L-Glutamate + NADP+ + H2O <=> 2-Oxoglutarate + Ammonia + NADPH + H+ (R00248, EC 1.4.1.13). Catalysed by glutamate synthase (NADPH) large chain: gltB (KCMC57_up49750).
* 3-Phospho-D-glyceroyl phosphate <=> D-Glyceraldehyde 3-phosphate. D-Glyceraldehyde 3-phosphate + Orthophosphate + NAD+ <=> 3-Phospho-D-glyceroyl phosphate + NADH + H+ (R01061, EC 1.2.1.12). Catalysed by glyceraldehyde 3-phosphate dehydrogenase (phosphorylating): gap (KCMC57_up19240).
* D-Glyceraldehyde 3-phosphate <=> Glycerone phosphate (R01015, EC 5.3.1.1). Catalysed by triosephosphate isomerase (TIM): tpiA (KCMC57_up19220).
* D-Fructose 1,6-bisphosphate <=> D-Fructose 6-phosphate. D-Fructose 1,6-bisphosphate + H2O <=> D-Fructose 6-phosphate + Orthophosphate (R00762, EC 3.1.3.11). Catalysed by fructose-1,6-bisphosphatase II: glpX (KCMC57_up26270).
* 5-Aminopentanoate <=> 5-Oxopentanoate. 5-Aminopentanoate + 2-Oxoglutarate <=> 5-Oxopentanoate + L-Glutamate (R02274, EC 2.6.1.48). Catalysed by 4-aminobutyrate aminotransferase / (S)-3-amino-2-methylpropionate transaminase / 5-aminovalerate transaminase: gabT (KCMC57_up21820).
* (S)-2-Hydroxyglutarate <=> 2-Oxoglutarate. (S)-2-Hydroxyglutarate + Quinone <=> 2-Oxoglutarate + Hydroquinone (R12217, EC 1.1.5.13). Catalysed by (S)-2-hydroxyglutarate dehydrogenase: lhgO (KCMC57_up29950).
* 2-Phospho-D-glycerate <=> Phosphoenolpyruvate. 2-Phospho-D-glycerate <=> Phosphoenolpyruvate + H2O (R00658, EC 4.2.1.11). Catalysed by enolase 1/2/3: eno (KCMC57_up26890).
* trans-Cinnamate <=> cis-3-(3-Carboxyethenyl)-3,5-cyclohexadiene-1,2-diol. trans-Cinnamate + Oxygen + NADH + H+ <=> cis-3-(3-Carboxyethenyl)-3,5-cyclohexadiene-1,2-diol + NAD+ (R06783, EC 1.14.12.19). Catalysed by 3-phenylpropionate/trans-cinnamate dioxygenase ferredoxin reductase component: KCMC57_up52330.
* Phenylacetyl-CoA <=> 2-(1,2-Epoxy-1,2-dihydrophenyl)acetyl-CoA. Phenylacetyl-CoA + Oxygen + NADPH + H+ <=> 2-(1,2-Epoxy-1,2-dihydrophenyl)acetyl-CoA + H2O + NADP+ (R09838, EC 1.14.13.149). Catalysed by ring-1,2-phenylacetyl-CoA epoxidase subunit PaaA: paaA (KCMC57_up12750); ring-1,2-phenylacetyl-CoA epoxidase subunit PaaB: paaB (KCMC57_up12740); ring-1,2-phenylacetyl-CoA epoxidase subunit PaaC: paaC (KCMC57_up12730); ring-1,2-phenylacetyl-CoA epoxidase subunit PaaD: paaJ (KCMC57_up12720); ring-1,2-phenylacetyl-CoA epoxidase subunit PaaE: paaK (KCMC57_up12710).
* 3-Oxoadipyl-CoA <=> Succinyl-CoA. Succinyl-CoA + Acetyl-CoA <=> CoA + 3-Oxoadipyl-CoA (R00829, EC 2.3.1.16). Catalysed by acetyl-CoA acyltransferase: KCMC57_up19630.
* Acetyl phosphate <=> Acetyl-CoA. Acetyl-CoA + Orthophosphate <=> CoA + Acetyl phosphate (R00230, EC 2.3.1.8). Catalysed by phosphate acetyltransferase: pta (KCMC57_up23500).
* 5,10-Methylenetetrahydrofolate <=> 5-Methyltetrahydrofolate. 5-Methyltetrahydrofolate + NAD+ <=> 5,10-Methylenetetrahydrofolate + NADH + H+ (R07168, EC 1.5.1.54). Catalysed by methylenetetrahydrofolate reductase (NADH): metF (KCMC57_up48720).
* (2S)-Lactyl-2-diphospho-5'-guanosine + 7,8-Didemethyl-8-hydroxy-5-deazariboflavin <=> Coenzyme F420-0. 7,8-Didemethyl-8-hydroxy-5-deazariboflavin + (2S)-Lactyl-2-diphospho-5'-guanosine <=> Coenzyme F420-0 + GMP (R09398, EC 2.7.8.28). Catalysed by LPPG:FO 2-phospho-L-lactate transferase: cofD (KCMC57_up40970).
* Coenzyme F420-0 <=> Coenzyme F420-1. Coenzyme F420-0 + GTP + L-Glutamate <=> Coenzyme F420-1 + GDP + Orthophosphate (R09399, EC 6.3.2.31). Catalysed by dehydro coenzyme F420 reductase / coenzyme F420-0:L-glutamate ligase / coenzyme F420-1:gamma-L-glutamate ligase: KCMC57_up40960.
* Coenzyme F420-1 <=> Coenzyme F420. Coenzyme F420-1 + GTP + L-Glutamate <=> Coenzyme F420 + GDP + Orthophosphate (R09400, EC 6.3.2.34). Catalysed by dehydro coenzyme F420 reductase / coenzyme F420-0:L-glutamate ligase / coenzyme F420-1:gamma-L-glutamate ligase: KCMC57_up40960.
* (2R)-O-Phospho-3-sulfolactate <=> (2R)-3-Sulfolactate. (2R)-O-Phospho-3-sulfolactate + H2O <=> (2R)-3-Sulfolactate + Orthophosphate (R05789, EC 3.1.3.71). Catalysed by 2-phosphosulfolactate phosphatase: KCMC57_up15680.
* 3-Oxopropanoate <=> Acetyl-CoA. 3-Oxopropanoate + CoA + NAD+ <=> Acetyl-CoA + CO2 + NADH + H+ (R00705, EC 1.2.1.18, 1.2.1.27). Catalysed by malonate-semialdehyde dehydrogenase (acetylating) / methylmalonate-semialdehyde dehydrogenase: KCMC57_up21960.
* 3-Oxopropanoate <=> Acetyl-CoA. 3-Oxopropanoate + CoA + NADP+ <=> Acetyl-CoA + CO2 + NADPH + H+ (R00706, EC 1.2.1.18). Catalysed by malonate-semialdehyde dehydrogenase (acetylating) / methylmalonate-semialdehyde dehydrogenase: KCMC57_up21960.
* D-Fructose 6-phosphate <=> D-Fructose 1,6-bisphosphate. ATP + D-Fructose 6-phosphate <=> ADP + D-Fructose 1,6-bisphosphate (R00756, EC 2.7.1.11). Catalysed by ATP-dependent phosphofructokinase / diphosphate-dependent phosphofructokinase: KCMC57_up56550.
* Nitrite <=> Ammonia. Ammonia + 3 NAD+ + 2 H2O <=> Nitrite + 3 NADH + 3 H+ (R00787, EC 1.7.1.15). Catalysed by nitrite reductase (NADH) small subunit: nirD (KCMC57_up45130).
* (Z)-But-2-ene-1,2,3-tricarboxylate <=> (2S,3R)-3-Hydroxybutane-1,2,3-tricarboxylate. (2S,3R)-3-Hydroxybutane-1,2,3-tricarboxylate <=> (Z)-But-2-ene-1,2,3-tricarboxylate + H2O (R04425, EC 4.2.1.99). Catalysed by aconitate hydratase A / 2-methylisocitrate dehydratase: acnA.
* Acetaldehyde <=> Acetate. Acetaldehyde + NAD+ + H2O <=> Acetate + NADH + H+ (R00710, EC 1.2.1.3). Catalysed by aldehyde dehydrogenase (NAD+): KCMC57_up40250.
* Fumarate + Acetoacetate <=> 4-Fumarylacetoacetate. Acetoacetate + Fumarate <=> 4-Fumarylacetoacetate + H2O (R01364, EC 3.7.1.2). Catalysed by fumarylacetoacetase: fahA (KCMC57_up13200).
* (S)-Malate <=> Glyoxylate. (S)-Malate + CoA <=> Acetyl-CoA + H2O + Glyoxylate (R00472, EC 2.3.3.9). Catalysed by malate synthase: aceB (KCMC57_up11820).
* Pyruvate <=> Phosphoenolpyruvate. ATP + Pyruvate <=> ADP + Phosphoenolpyruvate (R00200, EC 2.7.1.40). Catalysed by pyruvate kinase: pyk_1 (KCMC57_up23520), pyk_2 (KCMC57_up49960).
* Enolpyruvoyl-2-diphospho-5'-guanosine + 7,8-Didemethyl-8-hydroxy-5-deazariboflavin <=> Dehydro coenzyme F420-0. Enolpyruvoyl-2-diphospho-5'-guanosine + 7,8-Didemethyl-8-hydroxy-5-deazariboflavin <=> GMP + Dehydro coenzyme F420-0 (R12648, EC 2.7.8.28). Catalysed by LPPG:FO 2-phospho-L-lactate transferase: cofD.
* Dehydro coenzyme F420-0 <=> Coenzyme F420-0. Coenzyme F420-0 + FMN <=> Dehydro coenzyme F420-0 + Reduced FMN (R12720, EC 1.3.8.17). Catalysed by dehydro coenzyme F420 reductase / coenzyme F420-0:L-glutamate ligase / coenzyme F420-1:gamma-L-glutamate ligase: KCMC57_up40960.
* Pyruvate <=> Acetyl-CoA. Pyruvate + CoA + NAD+ <=> Acetyl-CoA + CO2 + NADH + H+ (R00209, EC 1.2.1.104). Catalysed by pyruvate dehydrogenase E1 component subunit alpha: pdhA_1 (KCMC57_up04730); pyruvate dehydrogenase E1 component: aceE (KCMC57_up45540); dihydrolipoyl dehydrogenase: lpdA_1 (KCMC57_up06410), lpdA_2 (KCMC57_up48010).
* Pyruvate <=> Acetyl-CoA. Acetyl-CoA + Formate <=> CoA + Pyruvate (R00212, EC 2.3.1.54). Catalysed by formate C-acetyltransferase: pflB (KCMC57_up57210).
* L-Glutamate <=> L-Glutamine. 2 L-Glutamate + NADP+ <=> L-Glutamine + 2-Oxoglutarate + NADPH + H+ (R00114, EC 1.4.1.13). Catalysed by glutamate synthase (NADPH) large chain: gltB.
* 2-Oxoglutarate <=> Succinyl-CoA. 2-Oxoglutarate + CoA + NAD+ <=> Succinyl-CoA + CO2 + NADH + H+ (R08549, EC 1.2.1.105). Catalysed by dihydrolipoyl dehydrogenase: lpdA_1, lpdA_2.
* 4-Aminobutanoate <=> Succinate semialdehyde. 4-Aminobutanoate + 2-Oxoglutarate <=> Succinate semialdehyde + L-Glutamate (R01648, EC 2.6.1.19). Catalysed by 4-aminobutyrate aminotransferase / (S)-3-amino-2-methylpropionate transaminase / 5-aminovalerate transaminase: gabT.
* L-Glutamate <=> L-Glutamyl-tRNA(Glu). tRNA(Glu) + L-Glutamate + ATP <=> L-Glutamyl-tRNA(Glu) + Diphosphate + AMP (R05578, EC 6.1.1.17). Catalysed by glutamyl-tRNA synthetase: gltX (KCMC57_up22820).
* 5-Aminolevulinate <=> Porphobilinogen. 2 5-Aminolevulinate <=> Porphobilinogen + 2 H2O (R00036, EC 4.2.1.24). Catalysed by porphobilinogen synthase: hemB (KCMC57_up37380).
* Porphobilinogen <=> Hydroxymethylbilane. 4 Porphobilinogen + H2O <=> Hydroxymethylbilane + 4 Ammonia (R00084, EC 2.5.1.61). Catalysed by hydroxymethylbilane synthase: hemC_1 (KCMC57_up37360), hemC_2 (KCMC57_up37730).
* Uroporphyrinogen III <=> Precorrin 2. 2 S-Adenosyl-L-methionine + Uroporphyrinogen III <=> 2 S-Adenosyl-L-homocysteine + Precorrin 2 (R03194, EC 2.1.1.107). Catalysed by uroporphyrin-III C-methyltransferase / precorrin-2 dehydrogenase / sirohydrochlorin ferrochelatase: cobA (KCMC57_up09090).
* Precorrin 2 <=> Sirohydrochlorin. Precorrin 2 + NAD+ <=> Sirohydrochlorin + NADH + H+ (R03947, EC 1.3.1.76). Catalysed by uroporphyrin-III C-methyltransferase / precorrin-2 dehydrogenase / sirohydrochlorin ferrochelatase: cobA.
* 3-Phospho-D-glycerate <=> 3-Phosphonooxypyruvate. 3-Phospho-D-glycerate + NAD+ <=> 3-Phosphonooxypyruvate + NADH + H+ (R01513, EC 1.1.1.95). Catalysed by D-3-phosphoglycerate dehydrogenase / 2-oxoglutarate reductase: serA (KCMC57_up23010).
* D-Fructose 6-phosphate <=> D-Fructose 1,6-bisphosphate. Diphosphate + D-Fructose 6-phosphate <=> Orthophosphate + D-Fructose 1,6-bisphosphate (R00764, EC 2.7.1.90). Catalysed by ATP-dependent phosphofructokinase / diphosphate-dependent phosphofructokinase: KCMC57_up56550.
* alpha-D-Glucose 6-phosphate <=> beta-D-Fructose 6-phosphate (R02740, EC 5.3.1.9). Catalysed by glucose-6-phosphate isomerase: pgi.
* Homogentisate <=> 4-Maleylacetoacetate. Homogentisate + Oxygen <=> 4-Maleylacetoacetate (R02519, EC 1.13.11.5). Catalysed by homogentisate 1,2-dioxygenase: KCMC57_up13180.
* D-Gluconic acid <=> 6-Phospho-D-gluconate. ATP + D-Gluconic acid <=> ADP + 6-Phospho-D-gluconate (R01737, EC 2.7.1.12). Catalysed by gluconokinase: KCMC57_up55410.
* 2-Dehydro-3-deoxy-D-gluconate <=> (4S)-4,6-Dihydroxy-2,5-dioxohexanoate. 2-Dehydro-3-deoxy-D-gluconate + NAD+ <=> (4S)-4,6-Dihydroxy-2,5-dioxohexanoate + NADH + H+ (R01542, EC 1.1.1.127). Catalysed by 2-dehydro-3-deoxy-D-gluconate 5-dehydrogenase: kduD (KCMC57_up07960).
* L-Aspartate 4-semialdehyde <=> (2S,4S)-4-Hydroxy-2,3,4,5-tetrahydrodipicolinate. L-Aspartate 4-semialdehyde + Pyruvate <=> (2S,4S)-4-Hydroxy-2,3,4,5-tetrahydrodipicolinate + H2O (R10147, EC 4.3.3.7). Catalysed by 4-hydroxy-tetrahydrodipicolinate synthase: dapA_1 (KCMC57_up21460), dapA_2 (KCMC57_up49370).
* 3-Oxopimeloyl-CoA <=> Glutaryl-CoA. 3-Oxopimeloyl-CoA + CoA <=> Glutaryl-CoA + Acetyl-CoA (R05586, EC 2.3.1.16). Catalysed by acetyl-CoA acyltransferase: KCMC57_up19630.
* Urate <=> 5-Hydroxyisourate. Urate + Oxygen + H2O <=> 5-Hydroxyisourate + Hydrogen peroxide (R02106, EC 1.7.3.3). Catalysed by urate oxidase: pucL (KCMC57_up11770).
* 5-Hydroxyisourate <=> 5-Hydroxy-2-oxo-4-ureido-2,5-dihydro-1H-imidazole-5-carboxylate. 5-Hydroxyisourate + H2O <=> 5-Hydroxy-2-oxo-4-ureido-2,5-dihydro-1H-imidazole-5-carboxylate (R06601, EC 3.5.2.17). Catalysed by 5-hydroxyisourate hydrolase: uraH (KCMC57_up11760).
* (S)-Allantoin <=> Allantoate. (S)-Allantoin + H2O <=> Allantoate (R02425, EC 3.5.2.5). Catalysed by allantoinase: allB (KCMC57_up11690).
* Allantoate <=> (S)-Ureidoglycolate + Urea. Allantoate + H2O <=> (S)-Ureidoglycolate + Urea (R02422, EC 3.5.3.4). Catalysed by allantoicase: alc (KCMC57_up11680).
* Urea <=> HCO3- + Ammonia. Urea + 2 H2O <=> HCO3- + 2 Ammonia (R13420, EC 3.5.1.5). Catalysed by urease subunit gamma/beta: ureA (KCMC57_up50780).
* Ammonia <=> L-Glutamine. ATP + L-Glutamate + Ammonia <=> ADP + Orthophosphate + L-Glutamine (R00253, EC 6.3.1.2). Catalysed by glutamine synthetase: glnA_2 (KCMC57_up47830).
* 1,3,7-Trimethyluric acid <=> 3,6,8-Trimethylallantoin. 1,3,7-Trimethyluric acid + Oxygen + 2 H2O <=> 3,6,8-Trimethylallantoin + CO2 + Hydrogen peroxide (R07981, EC 1.7.3.3). Catalysed by urate oxidase: pucL.
* Acrylic acid <=> Acrylamide. Acrylic acid + Ammonia <=> Acrylamide + H2O (R05551, EC 3.5.1.4). Catalysed by amidase: KCMC57_up13270.
* O-Succinyl-L-homoserine + Hydrogen sulfide <=> L-Homocysteine + Succinate (R01288, EC 2.5.1.48). Catalysed by cystathionine gamma-synthase: KCMC57_up26690.
* Thiosulfate <=> Sulfite. Thiosulfate + Cyanide ion <=> Sulfite + Thiocyanate (R01931, EC 2.8.1.1). Catalysed by thiosulfate/3-mercaptopyruvate sulfurtransferase: KCMC57_up20440.
* D-Glucose 1-phosphate <=> UDP-glucose. UTP + D-Glucose 1-phosphate <=> Diphosphate + UDP-glucose (R00289, EC 2.7.7.9). Catalysed by UTP--glucose-1-phosphate uridylyltransferase: galU (KCMC57_up27730).
* O-Phospho-L-serine <=> L-Serine. O-Phospho-L-serine + H2O <=> L-Serine + Orthophosphate (R00582, EC 3.1.3.3). Catalysed by phosphoserine phosphatase: serB (KCMC57_up17650).
* Ethanol <=> Acetaldehyde. Ethanol + NAD+ <=> Acetaldehyde + NADH + H+ (R00754, EC 1.1.1.1). Catalysed by acetaldehyde dehydrogenase / alcohol dehydrogenase: adhE; alcohol dehydrogenase, propanol-preferring: KCMC57_up04970.
* alpha-D-Glucose <=> beta-D-Glucose (R01602, EC 5.1.3.3). Catalysed by aldose 1-epimerase: KCMC57_up53980.
* beta-D-Glucose <=> beta-D-Glucose 6-phosphate. ATP + beta-D-Glucose <=> ADP + beta-D-Glucose 6-phosphate (R01600, EC 2.7.1.2). Catalysed by glucokinase: KCMC57_up15080.
* alpha-D-Glucose <=> alpha-D-Glucose 6-phosphate. ATP + alpha-D-Glucose <=> ADP + alpha-D-Glucose 6-phosphate (R01786, EC 2.7.1.2). Catalysed by glucokinase: KCMC57_up15080.
* D-Glucose 1-phosphate <=> alpha-D-Glucose 6-phosphate (R00959, EC 5.4.2.2). Catalysed by phosphoglucomutase: pgm (KCMC57_up02150).
* Butanal <=> Butanoyl-CoA. Butanal + CoA + NAD+ <=> Butanoyl-CoA + NADH + H+ (R01172, EC 1.2.1.10). Catalysed by acetaldehyde dehydrogenase / alcohol dehydrogenase: adhE.
* Butanoyl-CoA <=> Crotonoyl-CoA. Butanoyl-CoA + NADP+ <=> Crotonoyl-CoA + NADPH + H+ (R09738, EC 1.3.1.86). Catalysed by crotonyl-CoA reductase: ccrA (KCMC57_up18170).
* Pyridoxamine <=> Pyridoxal. Pyridoxamine + H2O + Oxygen <=> Pyridoxal + Ammonia + Hydrogen peroxide (R01710, EC 1.4.3.5). Catalysed by pyridoxamine 5'-phosphate oxidase: pdxH (KCMC57_up28660).
* Pyridoxine <=> Pyridoxal. Pyridoxine + Oxygen <=> Pyridoxal + Hydrogen peroxide (R01711, EC 1.4.3.5). Catalysed by pyridoxamine 5'-phosphate oxidase: pdxH.
* L-Homoserine <=> O-Phospho-L-homoserine. ATP + L-Homoserine <=> ADP + O-Phospho-L-homoserine (R01771, EC 2.7.1.39). Catalysed by homoserine kinase: thrB (KCMC57_up24070).
* Pectin <=> Pectate. Pectin + n H2O <=> n Methanol + Pectate (R02362, EC 3.1.1.11). Catalysed by pectinesterase: KCMC57_up53670.
* Pectate <=> 4-(4-Deoxy-alpha-D-gluc-4-enuronosyl)-D-galacturonate. Pectate <=> 4-(4-Deoxy-alpha-D-gluc-4-enuronosyl)-D-galacturonate + Pectate (R02361, EC 4.2.2.2). Catalysed by pectate lyase: KCMC57_up53680.
* N-Succinyl-LL-2,6-diaminoheptanedioate <=> LL-2,6-Diaminoheptanedioate. N-Succinyl-LL-2,6-diaminoheptanedioate + H2O <=> Succinate + LL-2,6-Diaminoheptanedioate (R02734, EC 3.5.1.18). Catalysed by succinyl-diaminopimelate desuccinylase: dapE (KCMC57_up25700).
* LL-2,6-Diaminoheptanedioate <=> meso-2,6-Diaminoheptanedioate (R02735, EC 5.1.1.7). Catalysed by diaminopimelate epimerase: dapF (KCMC57_up21090).
* meso-2,6-Diaminoheptanedioate <=> L-Lysine. meso-2,6-Diaminoheptanedioate <=> L-Lysine + CO2 (R00451, EC 4.1.1.20). Catalysed by diaminopimelate decarboxylase: KCMC57_up12370, lysA_1 (KCMC57_up24100), lysA_2 (KCMC57_up37500).
* D-Allose 6-phosphate <=> D-Allulose 6-phosphate (R09030, EC 5.3.1.6). Catalysed by ribose 5-phosphate isomerase B: KCMC57_up44040.
* 7-Methyl-3-oxo-6-octenoyl-CoA <=> 5-Methylhex-4-enoyl-CoA + Acetyl-CoA. 7-Methyl-3-oxo-6-octenoyl-CoA + CoA <=> 5-Methylhex-4-enoyl-CoA + Acetyl-CoA (R08091, EC 2.3.1.16). Catalysed by acetyl-CoA acyltransferase: KCMC57_up19630.
* 5-Methyl-3-oxo-4-hexenoyl-CoA <=> 3-Methylcrotonyl-CoA. 5-Methyl-3-oxo-4-hexenoyl-CoA + CoA <=> 3-Methylcrotonyl-CoA + Acetyl-CoA (R08095, EC 2.3.1.16). Catalysed by acetyl-CoA acyltransferase: KCMC57_up19630.
* O-Phospho-L-serine <=> 3-Phosphonooxypyruvate. O-Phospho-L-serine + 2-Oxoglutarate <=> 3-Phosphonooxypyruvate + L-Glutamate (R04173, EC 2.6.1.52). Catalysed by phosphoserine aminotransferase: serC (KCMC57_up28630).
* 2,3,4,5-Tetrahydrodipicolinate <=> (2S,4S)-4-Hydroxy-2,3,4,5-tetrahydrodipicolinate. 2,3,4,5-Tetrahydrodipicolinate + NAD+ + H2O <=> (2S,4S)-4-Hydroxy-2,3,4,5-tetrahydrodipicolinate + NADH + H+ (R04198, EC 1.17.1.8). Catalysed by 4-hydroxy-tetrahydrodipicolinate reductase: dapB (KCMC57_up21490).
* 2,3,4,5-Tetrahydrodipicolinate <=> (2S,4S)-4-Hydroxy-2,3,4,5-tetrahydrodipicolinate. 2,3,4,5-Tetrahydrodipicolinate + NADP+ + H2O <=> (2S,4S)-4-Hydroxy-2,3,4,5-tetrahydrodipicolinate + NADPH + H+ (R04199, EC 1.17.1.8). Catalysed by 4-hydroxy-tetrahydrodipicolinate reductase: dapB.
* 2,3,4,5-Tetrahydrodipicolinate <=> N-Succinyl-2-L-amino-6-oxoheptanedioate. Succinyl-CoA + 2,3,4,5-Tetrahydrodipicolinate + H2O <=> CoA + N-Succinyl-2-L-amino-6-oxoheptanedioate (R04365, EC 2.3.1.117). Catalysed by 2,3,4,5-tetrahydropyridine-2,6-dicarboxylate N-succinyltransferase: dapD (KCMC57_up43900).
* Chloroacetaldehyde <=> Chloroacetic acid. Chloroacetaldehyde + NAD+ + H2O <=> Chloroacetic acid + NADH + H+ (R05286, EC 1.2.1.3). Catalysed by aldehyde dehydrogenase (NAD+): KCMC57_up40250.
* trans-3-Chloro-2-propene-1-ol <=> trans-3-Chloroallyl aldehyde. trans-3-Chloro-2-propene-1-ol + NAD+ <=> trans-3-Chloroallyl aldehyde + NADH + H+ (R05233, EC 1.1.1.1). Catalysed by acetaldehyde dehydrogenase / alcohol dehydrogenase: adhE; alcohol dehydrogenase, propanol-preferring: KCMC57_up04970.
* trans-3-Chloroallyl aldehyde <=> trans-3-Chloroacrylic acid. trans-3-Chloroallyl aldehyde + H2O <=> trans-3-Chloroacrylic acid + 2 H+ (R05237, EC 1.2.1.3). Catalysed by aldehyde dehydrogenase (NAD+): KCMC57_up40250.
* cis-3-Chloro-2-propene-1-ol <=> cis-3-Chloroallyl aldehyde. cis-3-Chloro-2-propene-1-ol + NAD+ <=> cis-3-Chloroallyl aldehyde + NADH + H+ (R05234, EC 1.1.1.1). Catalysed by acetaldehyde dehydrogenase / alcohol dehydrogenase: adhE; alcohol dehydrogenase, propanol-preferring: KCMC57_up04970.
* cis-3-Chloroallyl aldehyde <=> cis-3-Chloroacrylic acid. cis-3-Chloroallyl aldehyde + H2O <=> cis-3-Chloroacrylic acid + 2 H+ (R05238, EC 1.2.1.3). Catalysed by aldehyde dehydrogenase (NAD+): KCMC57_up40250.
* Benzoylacetyl-CoA <=> Benzoyl-CoA. Benzoylacetyl-CoA + CoA <=> Benzoyl-CoA + Acetyl-CoA (R05506, EC 2.3.1.16). Catalysed by acetyl-CoA acyltransferase: KCMC57_up19630.
* Phenylpropanoate <=> cis-3-(Carboxy-ethyl)-3,5-cyclo-hexadiene-1,2-diol. Phenylpropanoate + Oxygen + NADH + H+ <=> cis-3-(Carboxy-ethyl)-3,5-cyclo-hexadiene-1,2-diol + NAD+ (R06782, EC 1.14.12.19). Catalysed by 3-phenylpropionate/trans-cinnamate dioxygenase ferredoxin reductase component: KCMC57_up52330.
* 1-Hydroxymethylnaphthalene <=> 1-Naphthaldehyde. 1-Hydroxymethylnaphthalene + NAD+ <=> 1-Naphthaldehyde + NADH + H+ (R06917, EC 1.1.1.1). Catalysed by acetaldehyde dehydrogenase / alcohol dehydrogenase: adhE; alcohol dehydrogenase, propanol-preferring: KCMC57_up04970.
* (2-Naphthyl)methanol <=> 2-Naphthaldehyde. (2-Naphthyl)methanol + NAD+ <=> 2-Naphthaldehyde + NADH + H+ (R06927, EC 1.1.1.1). Catalysed by acetaldehyde dehydrogenase / alcohol dehydrogenase: adhE; alcohol dehydrogenase, propanol-preferring: KCMC57_up04970.
* 2-Phenylacetamide <=> Phenylacetic acid. 2-Phenylacetamide + H2O <=> Phenylacetic acid + Ammonia (R02540, EC 3.5.1.4). Catalysed by amidase: KCMC57_up13270.
* Benzamide <=> Benzoate. Benzamide + H2O <=> Benzoate + Ammonia (R05590, EC 3.5.1.4). Catalysed by amidase: KCMC57_up13270.
* L-Fucono-1,5-lactone <=> L-Fuconate. L-Fucono-1,5-lactone + H2O <=> L-Fuconate (R10689, EC 3.1.1.120). Catalysed by L-fucono-1,5-lactonase: KCMC57_up07980.
* 3,24-Dioxocholest-4-en-26-oyl-CoA <=> 3-Oxochol-4-en-24-oyl-CoA. 3,24-Dioxocholest-4-en-26-oyl-CoA + CoA <=> 3-Oxochol-4-en-24-oyl-CoA + Propanoyl-CoA (R13467, EC 2.3.1.16). Catalysed by acetyl-CoA acyltransferase: KCMC57_up19630.
* 3,22-Dioxochol-4-en-24-oyl-CoA <=> 3-Oxopregnene-20-carboxyl-CoA. 3,22-Dioxochol-4-en-24-oyl-CoA + CoA <=> 3-Oxopregnene-20-carboxyl-CoA + Acetyl-CoA (R13471, EC 2.3.1.16). Catalysed by acetyl-CoA acyltransferase: KCMC57_up19630.
* 3-[(3aS,4S,5R,7aS)-5-Hydroxy-7a-methyl-1-oxooctahydro-1H-inden-4-yl]-3-oxopropanoyl-CoA <=> (3aS,4S,5R,7aS)-5-Hydroxy-7a-methyl-1-oxooctahydro-1H-indene-4-carboxyl-CoA + Acetyl-CoA. 3-[(3aS,4S,5R,7aS)-5-Hydroxy-7a-methyl-1-oxooctahydro-1H-inden-4-yl]-3-oxopropanoyl-CoA + CoA <=> (3aS,4S,5R,7aS)-5-Hydroxy-7a-methyl-1-oxooctahydro-1H-indene-4-carboxyl-CoA + Acetyl-CoA (R13479, EC 2.3.1.16). Catalysed by acetyl-CoA acyltransferase: KCMC57_up19630.
* 9-Carboxy-6-methyl-3,7-dioxononanoyl-CoA <=> 7-Carboxy-4-methyl-5-oxoheptanoyl-CoA. 9-Carboxy-6-methyl-3,7-dioxononanoyl-CoA + CoA <=> 7-Carboxy-4-methyl-5-oxoheptanoyl-CoA + Acetyl-CoA (R13483, EC 2.3.1.16). Catalysed by acetyl-CoA acyltransferase: KCMC57_up19630.

## Modules complete in this genome
* Pentose phosphate pathway, oxidative phase, glucose-6P => ribulose-5P (M00006)
* Pentose phosphate pathway, non-oxidative phase, fructose-6P => ribose-5P (M00007)
* Assimilatory sulfate reduction, sulfate => H2S (M00176)
* Phosphate acetyltransferase-acetate kinase pathway, acetyl-CoA => acetate (M00579)
